One subsystem of model_Tgondii (BioSystemsUM/merlinv4_paper), a genome-scale metabolic model of Toxoplasma gondii ME49: 7 reactions and 6 genes.
The model file names no subsystems; reactions are grouped by the subsystem or pathway that their identifiers have in BiGG, VMH, KEGG or MetaCyc, so a group may be only a fragment of its pathway.

- Alpha-D-Ribose 5-phosphate + Uracil <-> H2O + Pseudouridine 5 phosphate in the cytosol. r5p_c + ura_c ⇌ h2o_c + psd5p_c, encoded by TGME49_214210.
- Nicotinamide adenine dinucleotide + H2O + IMP -> H+ + Xanthosine 5'-phosphate + Nicotinamide adenine dinucleotide - reduced in the cytosol. h2o_c + imp_c + nad_c → h_c + nadh_c + xmp_c (EC 1.1.1.205), encoded by IMPDH.
- ATP + Xanthosine 5'-phosphate + H2O + L-Glutamine -> AMP + Diphosphate + 2 H+ + L-Glutamate + GMP in the cytosol. atp_c + gln__L_c + h2o_c + xmp_c → amp_c + glu__L_c + gmp_c + 2.0 h_c + ppi_c (EC 6.3.5.2), encoded by TGME49_230450.
- L-Aspartate + IMP + GTP -> GDP + 2 H+ + N6-(1,2-Dicarboxyethyl)-AMP + Phosphate in the cytosol. asp__L_c + gtp_c + imp_c → dcamp_c + gdp_c + 2.0 h_c + pi_c (EC 6.3.4.4), encoded by TGME49_279450.
- N6-(1,2-Dicarboxyethyl)-AMP <-> AMP + Fumarate in the cytosol. dcamp_c ⇌ amp_c + fum_c (EC 4.3.2.2), encoded by TGME49_263190.
- (S)-2-[5-Amino-1-(5-phospho-D-ribosyl)imidazole-4-carboxamido]succinate <-> Fumarate + 5-Amino-1-(5-Phospho-D-ribosyl)imidazole-4-carboxamide in the cytosol. 25aics_c ⇌ aicar_c + fum_c (EC 4.3.2.2), encoded by TGME49_263190.
- H2O + (S)-Dihydroorotate <-> H+ + N-Carbamoyl-L-aspartate in the cytosol. dhor__S_c + h2o_c ⇌ cbasp_c + h_c (EC 3.5.2.3), encoded by TGME49_293610.

Subsystem: Purine and Pyrimidine Biosynthesis